# De Novo Triacylglycerol Biosynthesis TG(20:2(11Z,14Z)/14:0/20:2(11Z,14Z)) (SMP0160160, PW161829)

Organism: Bos taurus
Category: Metabolite Pathway / Metabolic
Propagated by homology from SMP0034510

## Description
A triglyceride (TG, triacylglycerol, TAG, or triacylglyceride) is an ester derived from glycerol and three fatty acids. Triglycerides are the main constituents of body fat in humans and other animals, as well as vegetable fat. They are also present in the blood to enable the bidirectional transference of adipose fat and blood glucose from the liver, and are a major component of human skin oils. (Wikipedia) De novo biosynthesis of triglycerides is also known as the phosphatidic acid pathway, and it is mainly associated with the liver and adipose tissue. All membrane-localized enzymes are coloured dark green in the image. First, dihydroxyacetone phosphate (or glycerone phosphate) from glycolysis is used by the cytosolic enzyme glycerol-3-phosphate dehydrogenase [NAD(+)] to synthesize sn-glycerol 3-phosphate. Second, the mitochondrial outer membrane enzyme glycerol-3-phosphate acyltransferase esterifies an acyl-group to the sn-1 position of sn-glycerol 3-phosphate to form 1-acyl-sn-glycerol 3-phosphate (lysophosphatidic acid or LPA). The next three steps are localized to the endoplasmic reticulum membrane. The enzyme 1-acyl-sn-glycerol-3-phosphate acyltransferase converts LPA into phosphatidic acid (1,2-diacyl-sn-glycerol 3-phosphate) by esterifying an acyl-group to the sn-2 position of the glycerol backbone. Next, magnesium-dependent phosphatidate phosphatase catalyzes the conversion of phosphatidic acid into diacylglycerol. Last, the enzyme diacylglycerol O-acyltransferase synthesizes triacylglycerol from diacylglycerol and a fatty acyl-CoA.

## Proteins
Glycerol-3-phosphate dehydrogenase [NAD(+)], cytoplasmic (GPD1, Q5EA88)

## Metabolites
Coenzyme A; DG(20:2(11Z,14Z)/14:0/0:0); Dihydroxyacetone phosphate; Eicosadienoyl-CoA; Glycerol 3-phosphate; Hydrogen Ion; LysoPA(20:2(11Z,14Z)/0:0); NAD; NADH; PA(20:2(11Z,14Z)/14:0); Phosphate; Tetradecanoyl-CoA ; TG(20:2(11Z,14Z)/14:0/20:2(11Z,14Z)); Water

## Reactions among these elements
1. Dihydroxyacetone phosphate + NADH => Glycerol 3-phosphate + NAD; catalysed by Glycerol-3-phosphate dehydrogenase [NAD(+)], cytoplasmic (GPD1)
2. Eicosadienoyl-CoA + Glycerol 3-phosphate => Coenzyme A + LysoPA(20:2(11Z,14Z)/0:0); catalysed by Glycerol-3-phosphate acyltransferase (GNPAT)
3. LysoPA(20:2(11Z,14Z)/0:0) + Tetradecanoyl-CoA  => Coenzyme A + PA(20:2(11Z,14Z)/14:0); catalysed by 1-Acyl-sn-glycerol-3-phosphate acyltransferase
4. PA(20:2(11Z,14Z)/14:0) + Water => DG(20:2(11Z,14Z)/14:0/0:0) + Phosphate; catalysed by Phosphatidate phosphatase
5. DG(20:2(11Z,14Z)/14:0/0:0) + Eicosadienoyl-CoA => TG(20:2(11Z,14Z)/14:0/20:2(11Z,14Z)) + Coenzyme A; catalysed by Diacylglycerol O-acyltransferase

## References
PMID 16305752, PMID 16276094, PMID 11860120, PMID 19393038, PMID 11827942, PMID 12077321